Weissella_confusa_MAG_01_testmultiplegenomes (TheMEMOLab/SalmonMicrobialGenomeAtlas_SMGA): Pyrimidine catabolism
Organism: Weissella confusa
11 reactions and 6 genes.

- 2-Deoxy-5-hydroxymethylcytidine-5-diphosphate + ATP <-> 2-Deoxy-5-hydroxymethylcytidine-5-triphosphate + ADP in the cytosol. ATP:2-deoxy-5-hydroxymethylcytidine-5-diphosphate phosphotransferase, encoded by Weissella_confusa_MAG_01__testmultiplegenomes.RAST.CDS.1121.
- cytosine + H2O + H+ -> Ammonium + uracil in the cytosol. Cytosine Deaminase (EC 3.5.4.1), encoded by Weissella_confusa_MAG_01__testmultiplegenomes.RAST.CDS.74.
- dCMP + H2O + H+ <-> dUMP + Ammonium in the cytosol. DCMP Deaminase (EC 3.5.4.12), encoded by Weissella_confusa_MAG_01__testmultiplegenomes.RAST.CDS.1162.
- dUMP + H2O -> Deoxyuridine + phosphate in the cytosol. 5-Nucleotidase (dUMP) (EC 3.1.3.5, 3.1.3.89), encoded by Weissella_confusa_MAG_01__testmultiplegenomes.RAST.CDS.1260.
- 5-Methylcytosine + H2O + H+ -> Ammonium + Thymine in the cytosol. 5-Methylcytosine aminohydrolase, encoded by Weissella_confusa_MAG_01__testmultiplegenomes.RAST.CDS.74.
- H2O + UMP -> phosphate + Uridine in the cytosol. 5-Nucleotidase (UMP) (EC 3.1.3.5), encoded by Weissella_confusa_MAG_01__testmultiplegenomes.RAST.CDS.1260.
- dCMP + H2O -> Deoxycytidine + phosphate in the cytosol. 5-Nucleotidase (dCMP) (EC 3.1.3.5, 3.1.3.89), encoded by Weissella_confusa_MAG_01__testmultiplegenomes.RAST.CDS.1260 or Weissella_confusa_MAG_01__testmultiplegenomes.RAST.CDS.653.
- Deoxycytidine + H2O + H+ -> Deoxyuridine + Ammonium in the cytosol. Deoxycytidine Deaminase (EC 3.5.4.5), encoded by Weissella_confusa_MAG_01__testmultiplegenomes.RAST.CDS.1150.
- CMP + H2O -> Cytidine + phosphate in the cytosol. 5-Nucleotidase (CMP) (EC 3.1.3.5, 3.1.3.91), encoded by Weissella_confusa_MAG_01__testmultiplegenomes.RAST.CDS.1260.
- Cytidine + H2O + H+ -> Ammonium + Uridine in the cytosol. Cytidine Deaminase (EC 3.5.4.5), encoded by Weissella_confusa_MAG_01__testmultiplegenomes.RAST.CDS.1150.
- dTMP + H2O -> phosphate + Thymidine in the cytosol. 5-Nucleotidase (dTMP) (EC 3.1.3.35, 3.1.3.5, 3.1.3.89), encoded by Weissella_confusa_MAG_01__testmultiplegenomes.RAST.CDS.1260.